Organism: Rattus norvegicus
Category: Metabolic

Description
A triglyceride (TG, triacylglycerol, TAG, or triacylglyceride) is an ester derived from glycerol and three fatty acids. Triglycerides are the main constituents of body fat in humans and other animals, as well as vegetable fat. They are also present in the blood to enable the bidirectional transference of adipose fat and blood glucose from the liver, and are a major component of human skin oils (Wikipedia). De novo biosynthesis of triglycerides is also known as the phosphatidic acid pathway, and it is mainly associated with the liver and adipose tissue. All membrane-localized enzymes are coloured dark green in the image. First, dihydroxyacetone phosphate (or glycerone phosphate) from glycolysis is used by the cytosolic enzyme glycerol-3-phosphate dehydrogenase [NAD(+)] to synthesize sn-glycerol 3-phosphate. Second, the mitochondrial outer membrane enzyme glycerol-3-phosphate acyltransferase esterifies an acyl-group to the sn-1 position of sn-glycerol 3-phosphate to form 1-acyl-sn-glycerol 3-phosphate (lysophosphatidic acid or LPA). The next three steps are localized to the endoplasmic reticulum membrane. The enzyme 1-acyl-sn-glycerol-3-phosphate acyltransferase converts LPA into phosphatidic acid (1,2-diacyl-sn-glycerol 3-phosphate) by esterifying an acyl-group to the sn-2 position of the glycerol backbone. Next, magnesium-dependent phosphatidate phosphatase catalyzes the conversion of phosphatidic acid into diacylglycerol. Last, the enzyme diacylglycerol O-acyltransferase synthesizes triacylglycerol from diacylglycerol and a fatty acyl-CoA.

Reactions
1. NADH + Dihydroxyacetone phosphate + Hydrogen Ion => NAD + Glycerol 3-phosphate; enzyme: Glycerol-3-phosphate dehydrogenase [NAD(+)], cytoplasmic (Gpd1l)
2. Heneicosanoyl-CoA + Glycerol 3-phosphate => Coenzyme A + LPA(21:0/0:0); enzyme: Glycerol-3-phosphate acyltransferase 2, mitochondrial (Gpat2)
3. Transport: LPA(21:0/0:0) [Mitochondrial Outer Membrane] => LPA(21:0/0:0) [Endoplasmic Reticulum Membrane]
4. LPA(21:0/0:0) + Octanoyl-CoA => Coenzyme A + PA(21:0/8:0); enzyme: 1-acylglycerol-3-phosphate O-acyltransferase 1
5. Water + PA(21:0/8:0) => DG(21:0/8:0/0:0) + Phosphate; enzyme: Lipin 2
6. DG(21:0/8:0/0:0) + Isopentadecanoyl-CoA => Coenzyme A + TG(21:0/8:0/i-15:0); enzyme: Diacylglycerol O-acyltransferase (Dgat1)

Linked pathways
Glycolysis via Dihydroxyacetone phosphate

Proteins
Glycerol-3-phosphate dehydrogenase [NAD(+)] (Gpd1l, D3ZAP9); Glycerol-3-phosphate acyltransferase 2, mitochondrial (Gpat2, D3ZI76); 1-acylglycerol-3-phosphate O-acyltransferase 1; Lipin 2; Diacylglycerol O-acyltransferase 1 (Dgat1, Q9ERM3)

Metabolites
Coenzyme A; DG(21:0/8:0/0:0); Dihydroxyacetone phosphate; Glycerol 3-phosphate; Heneicosanoyl-CoA; Hydrogen Ion; Isopentadecanoyl-CoA; LPA(21:0/0:0); NAD; NADH; Octanoyl-CoA; PA(21:0/8:0); Phosphate; TG(21:0/8:0/i-15:0); Water

Pathway: De Novo Triacylglycerol Biosynthesis TG(21:0/8:0/i-15:0) (SMP0105891, PW106932)